AGORA2 Adlercreutzia equolifaciens DSM 19450: Folate metabolism
Organism: Adlercreutzia equolifaciens DSM 19450
17 reactions and 9 genes.

- meso-2,6-Diaminoheptanedioate + H2O + NADP+ <=> H+ + L-2-Amino-6-oxopimelate + NADPH + Ammonium in the cytosol. Meso-diaminopimelate D-dehydrogenase (EC 1.4.1.16), encoded by g.210980.CDS.932. MetaNetX MNXR93769.
- 2-Amino-4-hydroxy-6-hydroxymethyl-7,8-dihydropteridine + 4-Aminobenzoate => Dihydropteroate + H2O in the cytosol. dihydropteroate synthase (EC 2.5.1.15), encoded by g.210980.CDS.1501. MetaNetX MNXR1587.
- ATP + Dihydropteroate + L-glutamate => ADP + 7,8-Dihydrofolate + H+ + phosphate in the cytosol. dihydrofolate synthase (EC 6.3.2.12), encoded by g.210980.CDS.1767 and g.210980.CDS.1767. MetaNetX MNXR32670.
- 2-Amino-4-hydroxy-6-hydroxymethyl-7,8-dihydropteridine diphosphate + 4-Aminobenzoate => Dihydropteroate + Diphosphate in the cytosol. dihydropteroate synthase (EC 2.5.1.15), encoded by g.210980.CDS.1501. MetaNetX MNXR69004.
- Folate + H+ + 2 NADPH => 2 NADP+ + 5,6,7,8-Tetrahydrofolate in the cytosol. tetrahydrofolate NADP oxidoreductase, reversed (EC 1.5.1.3), no gene assigned. MetaNetX MNXR14707.
- ATP + L-glutamate + 5,6,7,8-Tetrahydrofolate => ADP + H+ + phosphate + Tetrahydrofolyl-[Glu](2) in the cytosol. TetrahydrofolateL-glutamate gamma-ligase (ADP-forming) (EC 6.3.2.17), encoded by g.210980.CDS.1767 and g.210980.CDS.1767. MetaNetX MNXR82872.
- ATP + Formate + 5,6,7,8-Tetrahydrofolate => 10-Formyltetrahydrofolate + ADP + phosphate in the cytosol. Formate-Tetrahydrofolate Ligase (EC 6.3.2.17), encoded by g.210980.CDS.1204. MetaNetX MNXR2319.
- 10-Formyltetrahydrofolate + ATP + 4 L-glutamate => 10-formyltetrahydrofolate-[Glu](5) + ADP + 3 H2O + H+ + phosphate in the cytosol. Folylpolyglutamate Synthetase (10Fthf) (EC 6.3.2.17), encoded by g.210980.CDS.1767 and g.210980.CDS.1767. MetaNetX MNXR81305.
- H2O + 5,10-Methenyltetrahydrofolate <=> 10-Formyltetrahydrofolate + H+ in the cytosol. Methenyltetrahydrofolate Cyclohydrolase (EC 3.5.4.9), encoded by (g.210980.CDS.1339 and g.210980.CDS.1339) or g.210980.CDS.1204. Rhea 23703; KEGG R01655; MetaNetX MNXR101748.
- 5-Formiminotetrahydrofolate + 2 H+ <=> 5,10-Methenyltetrahydrofolate + Ammonium in the cytosol. Formiminotetrahydrofolate Cyclodeaminase (Ec 4.3.1.4) (EC 3.2.1.18), encoded by g.210980.CDS.1973. MetaNetX MNXR82885.
- 5,10-Methylenetetrahydrofolate + NADP+ <=> 5,10-Methenyltetrahydrofolate + NADPH in the cytosol. Methylenetetrahydrofolate Dehydrogenase (NADP) (EC 1.5.1.5), encoded by g.210980.CDS.1339 and g.210980.CDS.1339. Rhea 22815; KEGG R01220; MetaNetX MNXR101749.
- 5-formyltetrahydrofolate(2-) + ATP => ADP + 5,10-Methenyltetrahydrofolate + phosphate in the cytosol. 5-Formethyltetrahydrofolate Cyclo-Ligase (EC 6.3.3.2), encoded by g.210980.CDS.780. Rhea 10491; KEGG R02301; MetaNetX MNXR99668.
- 5-Methyltetrahydrofolate + NADP+ <=> 2 H+ + 5,10-Methylenetetrahydrofolate + NADPH in the cytosol. methylenetetrahydrofolate reductase NADPH2 (EC 1.5.1.20), encoded by g.210980.CDS.236. MetaNetX MNXR3645.
- GTP + H2O => Formamidopyrimidine nucleoside triphosphate in the cytosol. GTP 7, 8-8, 9-Dihydrolase (EC 3.5.4.16), encoded by g.210980.CDS.2015. MetaNetX MNXR2834.
- Formamidopyrimidine nucleoside triphosphate + H2O => 2,5-Diaminopyrimidine nucleoside triphosphate + Formate + H+ in the cytosol. Formamidopyrimidine Nucleoside Triphosphate 7, 8-8, 9-Dihydrolase (EC 3.5.4.16), encoded by g.210980.CDS.2015. MetaNetX MNXR85297.
- 2,5-Diaminopyrimidine nucleoside triphosphate => 2,5-Diamino-6-(5-triphosphoryl-3,4-trihydroxy-2-oxopentyl)- amino-4-oxopyrimidine in the cytosol. GTP 7, 8-8, 9-Dihydrolase (EC 3.5.4.16), encoded by g.210980.CDS.2015. MetaNetX MNXR74388.
- 7,8-dihydroneopterin 3-triphosphate(4-) + H2O => 2,5-Diamino-6-(5-triphosphoryl-3,4-trihydroxy-2-oxopentyl)- amino-4-oxopyrimidine in the cytosol. 2-Amino-4-Hydroxy-6- (Erythro-1, 2, 3-Trihydroxypropyl) Dihydropteridine Triphosphate 7, 8-8, 9-Dihydrolase (EC 3.5.4.16), encoded by g.210980.CDS.2015. MetaNetX MNXR74304.

Genes: g.210980.CDS.932, g.210980.CDS.1767, g.210980.CDS.1501, g.210980.CDS.1973, g.210980.CDS.780, g.210980.CDS.1204, g.210980.CDS.236, g.210980.CDS.1339, g.210980.CDS.2015